Vibrio cholerae infection - Pseudomonas sp. KU43P
KEGG pathway pskp05110
Organism: Pseudomonas sp. KU43P (Prokaryotes > Bacteria > other Gammaproteobacteria > Pseudomonas)
Derived from the reference map by orthology, which does not show that the pathway is active here.
Only part of this genome's gene assignments is listed here.
Class: Human Diseases > Infectious disease: bacterial

## Genes
- gbpA (KU43P_03130): N-acetylglucosamine-binding protein A [K21712]
